Lactobacillus crispatus strain C037 (Tjmoutinho/Lactobacillus): Pyrimidine metabolism
Organism: Lactobacillus crispatus
41 reactions and 36 genes.
The model file names no subsystems; reactions are grouped by the subsystem or pathway that their identifiers have in BiGG, VMH, KEGG or MetaCyc, so a group may be only a fragment of its pathway.

reaction | equation | compartment | EC | gene rule | PMID
ATP:CMP phosphotransferase | ATP + CMP + H+ <=> ADP + CDP | cytosol | 2.7.4.14, 2.7.4.25 | 47770__SBML_DOT*SBML_DOT__peg_._520 | -
2'-Deoxycytidine diphosphate:oxidized-thioredoxin 2'-oxidoreductase | CDP + trdrd => H2O + dCDP + trdox | cytosol | 1.17.4.1 | 47770__SBML_DOT*SBML_DOT__peg_._1494 and 47770__SBML_DOT*SBML_DOT__peg_._1495 | -
ATP:dCMP phosphotransferase | ATP + H+ + dCMP <=> ADP + dCDP | cytosol | 2.7.4.14, 2.7.4.25 | 47770__SBML_DOT*SBML_DOT__peg_._520 | -
NADPH:oxidized-thioredoxin oxidoreductase | NADPH + H+ + trdox <=> NADP + trdrd | cytosol | 1.6.4.5, 1.8.1.9 | 47770__SBML_DOT*SBML_DOT__peg_._243 or 47770__SBML_DOT*SBML_DOT__peg_._871 | -
2'-Deoxyuridine 5'-triphosphate:oxydized-thioredoxin 2'-oxidoreductase | CTP + trdrd => H2O + dCTP + trdox | cytosol | 1.17.4.2 | 47770__SBML_DOT*SBML_DOT__peg_._567 | -
2'-Deoxyuridine 5'-triphosphate:oxydized-thioredoxin 2'-oxidoreductase | UTP + trdrd => H2O + dUTP + trdox | cytosol | 1.17.4.2 | 47770__SBML_DOT*SBML_DOT__peg_._567 | -
dUTP nucleotidohydrolase | H2O + dUTP => PPi + 2 H+ + dUMP | cytosol | 3.6.1.19, 3.6.1.23 | 47770__SBML_DOT*SBML_DOT__peg_._897 | -
ATP:deoxyuridine 5'-phosphotransferase | ATP + Deoxyuridine <=> ADP + H+ + dUMP | cytosol | 2.7.1.21 | 47770__SBML_DOT*SBML_DOT__peg_._448 | -
ATP:dUMP phosphotransferase | ATP + H+ + dUMP <=> ADP + dUDP | cytosol | 2.7.4.4, 2.7.4.9 | 47770__SBML_DOT*SBML_DOT__peg_._2220 | -
2'-Deoxyuridine 5'-monophosphate phosphohydrolase | H2O + dUMP => Phosphate + Deoxyuridine | cytosol | 3.1.3.5 | 47770__SBML_DOT*SBML_DOT__peg_._309 | -
5,10-Methylenetetrahydrofolate:dUMP C-methyltransferase | 5-10-Methylenetetrahydrofolate + dUMP => dTMP + Dihydrofolate | cytosol | 2.1.1.45 | 47770__SBML_DOT*SBML_DOT__peg_._1919 | -
Thymidylate 5'-phosphohydrolase | H2O + dTMP => Phosphate + Thymidine | cytosol | 3.1.3.35, 3.1.3.5 | 47770__SBML_DOT*SBML_DOT__peg_._309 | -
ATP:thymidine 5'-phosphotransferase | ATP + Thymidine <=> ADP + H+ + dTMP | cytosol | 2.7.1.21 | 47770__SBML_DOT*SBML_DOT__peg_._448 | -
ATP:dTMP phosphotransferase | ATP + H+ + dTMP <=> ADP + dTDP | cytosol | 2.7.4.12, 2.7.4.13, 2.7.4.9 | 47770__SBML_DOT*SBML_DOT__peg_._303 | -
2'-Deoxyuridine 5'-diphosphate:oxidized-thioredoxin 2'-oxidoreductase | UDP + trdrd => H2O + dUDP + trdox | cytosol | 1.17.4.1 | 47770__SBML_DOT*SBML_DOT__peg_._1494 and 47770__SBML_DOT*SBML_DOT__peg_._1495 | -
2'-Deoxycytidine 5'-monophosphate phosphohydrolase | H2O + dCMP => Phosphate + Deoxycytidine | cytosol | 3.1.3.-, 3.1.3.5 | 47770__SBML_DOT*SBML_DOT__peg_._309 | -
Deoxycytidine aminohydrolase | H2O + H+ + Deoxycytidine => NH3 + Deoxyuridine | cytosol | 3.5.4.14, 3.5.4.5 | 47770__SBML_DOT*SBML_DOT__peg_._2213 | -
dCMP aminohydrolase | H2O + H+ + dCMP => NH3 + dUMP | cytosol | 3.5.4.12 | 47770__SBML_DOT*SBML_DOT__peg_._1404 | -
Orotidine-5'-phosphate:diphosphate phospho-alpha-D-ribosyl-transferase | PRPP + Orotate => PPi + H+ + Orotidylic acid | cytosol | 2.4.2.10 | 47770__SBML_DOT*SBML_DOT__peg_._1639 | -
orotidine-5'-phosphate carboxy-lyase (UMP-forming) | H+ + Orotidylic acid => CO2 + UMP | cytosol | 4.1.1.23 | 47770__SBML_DOT*SBML_DOT__peg_._1638 | -
Uridine 5'-monophosphate phosphohydrolase | H2O + UMP => Phosphate + Uridine | cytosol | 3.1.3.5 | 47770__SBML_DOT*SBML_DOT__peg_._309 | -
Uridine:phosphate alpha-D-ribosyltransferase | Phosphate + Uridine <=> Uracil + Ribose 1-phosphate | cytosol | 2.4.2.2, 2.4.2.3 | 47770__SBML_DOT*SBML_DOT__peg_._2116 or 47770__SBML_DOT*SBML_DOT__peg_._2117 | -
uracil hydro-lyase (adding D-ribose 5-phosphate;pseudouridine-5'-phosphate-forming) | Uracil + ribose-5-phosphate => H2O + Pseudouridine 5'-phosphate | cytosol | 3.2.-.-, 4.2.1.70 | (47770__SBML_DOT*SBML_DOT__peg_._1574 or 47770__SBML_DOT*SBML_DOT__peg_._474) and 47770__SBML_DOT*SBML_DOT__peg_._1267 and 47770__SBML_DOT*SBML_DOT__peg_._517 | -
UMP:diphosphate phospho-alpha-D-ribosyltransferase | Uracil + PRPP => PPi + H+ + UMP | cytosol | 2.4.2.9 | (47770__SBML_DOT*SBML_DOT__peg_._1636 or 47770__SBML_DOT*SBML_DOT__peg_._2014) and 47770__SBML_DOT*SBML_DOT__peg_._452 | -
GTP:uridine 5'-phosphotransferase | GTP + Uridine <=> GDP + H+ + UMP | cytosol | 2.7.1.48 | 47770__SBML_DOT*SBML_DOT__peg_._1481 or 47770__SBML_DOT*SBML_DOT__peg_._1482 | -
ATP:UMP phosphotransferase | ATP + H+ + UMP <=> ADP + UDP | cytosol | 2.7.4.14, 2.7.4.22, 2.7.4.4 | 47770__SBML_DOT*SBML_DOT__peg_._1302 or 47770__SBML_DOT*SBML_DOT__peg_._2220 | -
ATP:uridine 5'-phosphotransferase | ATP + Uridine <=> ADP + H+ + UMP | cytosol | 2.7.1.48 | 47770__SBML_DOT*SBML_DOT__peg_._1481 or 47770__SBML_DOT*SBML_DOT__peg_._1482 | -
ITP:uridine 5'-phosphotransferase | ITP + Uridine <=> H+ + IDP + UMP | cytosol | 2.7.1.48 | 47770__SBML_DOT*SBML_DOT__peg_._1481 or 47770__SBML_DOT*SBML_DOT__peg_._1482 | -
ITP:cytidine 5'-phosphotransferase | ITP + Cytidine <=> CMP + H+ + IDP | cytosol | 2.7.1.48 | 47770__SBML_DOT*SBML_DOT__peg_._520 | -
(S)-Dihydroorotate amidohydrolase | H2O + S-Dihydroorotate <=> H+ + N-Carbamoyl-L-aspartate | cytosol | 3.5.2.3 | 47770__SBML_DOT*SBML_DOT__peg_._1634 | -
2',3'-Cyclic CMP 3'-nucleotidohydrolase | H2O + 2',3'-Cyclic CMP => H+ + 3'-CMP | cytosol | 3.1.4.16 | 47770__SBML_DOT*SBML_DOT__peg_._507 | -
Cytidine-5'-monophosphate phosphohydrolase | H2O + CMP => Phosphate + Cytidine | cytosol | 3.1.3.5, 3.1.3.91 | 47770__SBML_DOT*SBML_DOT__peg_._309 | -
GTP:cytidine 5'-phosphotransferase | GTP + Cytidine <=> GDP + CMP + H+ | cytosol | 2.7.1.-, 2.7.1.48 | 47770__SBML_DOT*SBML_DOT__peg_._1481 or 47770__SBML_DOT*SBML_DOT__peg_._1482 | -
ATP:cytidine 5'-phosphotransferase | ATP + Cytidine <=> ADP + CMP + H+ | cytosol | 2.7.1.-, 2.7.1.213, 2.7.1.48 | 47770__SBML_DOT*SBML_DOT__peg_._1481 or 47770__SBML_DOT*SBML_DOT__peg_._1482 | -
UTP:cytidine 5'-phosphotransferase | UTP + Cytidine <=> UDP + CMP + H+ | cytosol | 2.7.1.48 | 47770__SBML_DOT*SBML_DOT__peg_._1481 or 47770__SBML_DOT*SBML_DOT__peg_._1482 | -
Cytidine aminohydrolase | H2O + H+ + Cytidine => NH3 + Uridine | cytosol | 3.5.4.5 | 47770__SBML_DOT*SBML_DOT__peg_._2213 | -
2',3'-Cyclic UMP 3'-nucleotidohydrolase | H2O + 2',3'-Cyclic UMP => H+ + 3'-UMP | cytosol | 3.1.4.16 | 47770__SBML_DOT*SBML_DOT__peg_._507 | -
UTP:L-glutamine amido-ligase (ADP-forming) | H2O + ATP + L-Glutamine + UTP => ADP + Phosphate + L-Glutamate + CTP + 2 H+ | cytosol | 6.3.4.2 | 47770__SBML_DOT*SBML_DOT__peg_._1379 | -
UTP:ammonia ligase(ADP-forming) | ATP + NH3 + UTP <=> ADP + Phosphate + CTP + 2 H+ | cytosol | 6.3.4.2 | 47770__SBML_DOT*SBML_DOT__peg_._1379 | -
hydrogen-carbonate:L-glutamine amido-ligase (ADP-forming, carbamate-phosphorylating) | H2O + 2 ATP + L-Glutamine + H2CO3 => 2 ADP + Phosphate + L-Glutamate + 2 H+ + Carbamoylphosphate | cytosol | 6.3.5.5 | (47770__SBML_DOT*SBML_DOT__peg_._1268 or 47770__SBML_DOT*SBML_DOT__peg_._1633) and (47770__SBML_DOT*SBML_DOT__peg_._1269 or 47770__SBML_DOT*SBML_DOT__peg_._1632) | -
Carbamoyl-phosphate:L-aspartate carbamoyltransferase | L-Aspartate + Carbamoylphosphate => Phosphate + H+ + N-Carbamoyl-L-aspartate | cytosol | 2.1.3.2 | 47770__SBML_DOT*SBML_DOT__peg_._1635 | -

Genes: 47770__SBML_DOT*SBML_DOT__peg_._520, 47770__SBML_DOT*SBML_DOT__peg_._309, 47770__SBML_DOT*SBML_DOT__peg_._567, 47770__SBML_DOT*SBML_DOT__peg_._1638, 47770__SBML_DOT*SBML_DOT__peg_._1404, 47770__SBML_DOT*SBML_DOT__peg_._1639, 47770__SBML_DOT*SBML_DOT__peg_._1634, 47770__SBML_DOT*SBML_DOT__peg_._1481, 47770__SBML_DOT*SBML_DOT__peg_._1482, 47770__SBML_DOT*SBML_DOT__peg_._507, 47770__SBML_DOT*SBML_DOT__peg_._448, 47770__SBML_DOT*SBML_DOT__peg_._1574, 47770__SBML_DOT*SBML_DOT__peg_._474, 47770__SBML_DOT*SBML_DOT__peg_._1267, 47770__SBML_DOT*SBML_DOT__peg_._517, 47770__SBML_DOT*SBML_DOT__peg_._1636, 47770__SBML_DOT*SBML_DOT__peg_._2014, 47770__SBML_DOT*SBML_DOT__peg_._452, 47770__SBML_DOT*SBML_DOT__peg_._1379, 47770__SBML_DOT*SBML_DOT__peg_._1635, 47770__SBML_DOT*SBML_DOT__peg_._1268, 47770__SBML_DOT*SBML_DOT__peg_._1633, 47770__SBML_DOT*SBML_DOT__peg_._1269, 47770__SBML_DOT*SBML_DOT__peg_._1632, 47770__SBML_DOT*SBML_DOT__peg_._2116, 47770__SBML_DOT*SBML_DOT__peg_._2117, 47770__SBML_DOT*SBML_DOT__peg_._2220, 47770__SBML_DOT*SBML_DOT__peg_._2213, 47770__SBML_DOT*SBML_DOT__peg_._1494, 47770__SBML_DOT*SBML_DOT__peg_._1495, 47770__SBML_DOT*SBML_DOT__peg_._1302, 47770__SBML_DOT*SBML_DOT__peg_._897, 47770__SBML_DOT*SBML_DOT__peg_._303, 47770__SBML_DOT*SBML_DOT__peg_._243, 47770__SBML_DOT*SBML_DOT__peg_._871, 47770__SBML_DOT*SBML_DOT__peg_._1919